Transport, Inner Membrane in Escherichia coli str. K-12 substr. MG1655 (part 2 of 2)
Subsystem of trp_ana (SBRG/MetPath), a genome-scale metabolic model of Escherichia coli str. K-12 substr. MG1655. It holds 332 reactions and 248 genes.

- Myo-Inositol [periplasm] + Sodium [periplasm] => Myo-Inositol [cytosol] + Sodium [cytosol]. Na+/myo-inositol symporter (periplasm), encoded by yidK.
- H+ [periplasm] + Inosine [periplasm] => H+ [cytosol] + Inosine [cytosol]. Inosine transport in via proton symport (periplasm), encoded by nupG.
- H+ [periplasm] + Inosine [periplasm] <=> H+ [cytosol] + Inosine [cytosol]. Inosine transport in via proton symport (periplasm), encoded by xapB.
- ATP [cytosol] + H2O [cytosol] + Isethionic acid [periplasm] => ADP [cytosol] + H+ [cytosol] + Isethionic acid [cytosol] + Phosphate [cytosol]. Isethionate transport via ABC system (periplasm), encoded by (tauA and tauB and tauC) or (ssuA and ssuB and ssuC).
- ATP [cytosol] + H2O [cytosol] + KDO(2)-lipid IV(A) [cytosol] => ADP [cytosol] + H+ [cytosol] + Phosphate [cytosol] + KDO(2)-lipid IV(A) [periplasm]. KDO(2)-lipid IV A transport via ABC system (periplasm), encoded by msbA.
- H+ [periplasm] + L-Lactate [periplasm] <=> H+ [cytosol] + L-Lactate [cytosol]. L-lactate reversible transport via proton symport (periplasm), encoded by lldP or glcA.
- L-alanine-D-glutamate [periplasm] + H+ [periplasm] => L-alanine-D-glutamate [cytosol] + H+ [cytosol]. L-alanyl-D-glutamate transport in via proton symport (periplasm), encoded by dtpA or dtpB or dtpC or dtpD.
- L-alanine-L-glutamate [periplasm] + H+ [periplasm] => L-alanine-L-glutamate [cytosol] + H+ [cytosol]. L-alanyl-L-glutamate transport in via proton symport (periplasm), encoded by dtpA or dtpB or dtpC or dtpD.
- ATP [cytosol] + H2O [cytosol] + L-Leucine [periplasm] => ADP [cytosol] + H+ [cytosol] + L-Leucine [cytosol] + Phosphate [cytosol]. L-leucine transport via ABC system (periplasm), encoded by (livF and livG and livH and livJ and livM) or (livF and livG and livH and livK and livM).
- H+ [periplasm] + L-Leucine [periplasm] <=> H+ [cytosol] + L-Leucine [cytosol]. L-leucine reversible transport via proton symport (periplasm), encoded by brnQ.
- H+ [periplasm] + Lipoate [periplasm] => H+ [cytosol] + Lipoate [cytosol]. Lipoate transport via proton symport (periplasm), no gene assigned.
- H+ [periplasm] + L-Lyxose [periplasm] => H+ [cytosol] + L-Lyxose [cytosol]. L-Lyxose transport via proton symport (periplasm), encoded by rhaT.
- 2 H+ [periplasm] + D-Malate [periplasm] => 2 H+ [cytosol] + D-Malate [cytosol]. D-Malate transport via proton symport (2 H) (periplasm), encoded by dctA.
- ATP [cytosol] + H2O [cytosol] + Maltohexaose [periplasm] => ADP [cytosol] + H+ [cytosol] + Maltohexaose [cytosol] + Phosphate [cytosol]. Maltohexaose transport via ABC system (periplasm), encoded by malE and malF and malG and malK.
- ATP [cytosol] + H2O [cytosol] + Maltopentaose [periplasm] => ADP [cytosol] + H+ [cytosol] + Maltopentaose [cytosol] + Phosphate [cytosol]. Maltopentaose transport via ABC system (periplasm), encoded by malE and malF and malG and malK.
- ATP [cytosol] + H2O [cytosol] + Maltotriose [periplasm] => ADP [cytosol] + H+ [cytosol] + Maltotriose [cytosol] + Phosphate [cytosol]. Maltotriose transport via ABC system (periplasm) (EC 3.6.3), encoded by malE and malF and malG and malK.
- ATP [cytosol] + H2O [cytosol] + Maltotetraose [periplasm] => ADP [cytosol] + H+ [cytosol] + Maltotetraose [cytosol] + Phosphate [cytosol]. Maltotetraose transport via ABC system (periplasm) (EC 3.6.3), encoded by malE and malF and malG and malK.
- ATP [cytosol] + H2O [cytosol] + Maltose [periplasm] => ADP [cytosol] + H+ [cytosol] + Maltose [cytosol] + Phosphate [cytosol]. Maltose transport via ABC system (periplasm) (EC 3.6.3.19), encoded by malE and malF and malG and malK.
- Phosphoenolpyruvate [cytosol] + Maltose [periplasm] => Maltose 6'-phosphate [cytosol] + Pyruvate [cytosol]. Maltose transport via PEP:Pyr PTS (periplasm), encoded by crr and malX and ptsH and ptsI.
- 2 Phosphate [cytosol] + D-Mannose 6-phosphate [periplasm] => D-Mannose 6-phosphate [cytosol] + 2 Phosphate [periplasm]. Mannose-6-phosphate transport via phosphate antiport (periplasm), encoded by uhpT.
- Phosphoenolpyruvate [cytosol] + 2(alpha-D-Mannosyl)-D-glycerate [periplasm] => 2(alpha-D-Mannosyl-6-phosphate)-D-glycerate [cytosol] + Pyruvate [cytosol]. 2-O-alpha-mannosyl-D-glycerate transport via PEP:Pyr PTS (periplasm), encoded by mngA and ptsH and ptsI.
- Phosphoenolpyruvate [cytosol] + D-Mannose [periplasm] => D-Mannose 6-phosphate [cytosol] + Pyruvate [cytosol]. D-mannose transport via PEP:Pyr PTS (periplasm), encoded by manX and manY and manZ and ptsH and ptsI.
- Methanol [periplasm] <=> Methanol [cytosol]. Methanol reversible transport via diffusion (periplasm), spontaneous (no gene).
- ATP [cytosol] + H2O [cytosol] + D-Methionine [periplasm] => ADP [cytosol] + H+ [cytosol] + D-Methionine [cytosol] + Phosphate [cytosol]. D-methionine transport via ABC system (periplasm), encoded by metI and metN and metQ.
- ATP [cytosol] + H2O [cytosol] + L-Methionine Sulfoxide [periplasm] => ADP [cytosol] + H+ [cytosol] + L-Methionine Sulfoxide [cytosol] + Phosphate [cytosol]. L-methionine S-oxide transport via ABC system (periplasm), no gene assigned.
- ATP [cytosol] + H2O [cytosol] + L-methionine-R-sulfoxide [periplasm] => ADP [cytosol] + H+ [cytosol] + L-methionine-R-sulfoxide [cytosol] + Phosphate [cytosol]. L-methionine R-oxide transport via ABC system (periplasm), no gene assigned.
- ATP [cytosol] + H2O [cytosol] + L-Methionine [periplasm] => ADP [cytosol] + H+ [cytosol] + L-Methionine [cytosol] + Phosphate [cytosol]. L-methionine transport via ABC system (periplasm), encoded by metI and metN and metQ.
- H+ [periplasm] + S-Methyl-L-methionine [periplasm] => H+ [cytosol] + S-Methyl-L-methionine [cytosol]. S-methylmethionine permease (periplasm), encoded by mmuP.
- Phosphoenolpyruvate [cytosol] + D-Mannitol [periplasm] => D-Mannitol 1-phosphate [cytosol] + Pyruvate [cytosol]. Mannitol transport via PEP:Pyr PTS (periplasm), encoded by mtlA and ptsH and ptsI.
- H+ [periplasm] + Mn2+ [periplasm] => H+ [cytosol] + Mn2+ [cytosol]. Manganese (Mn+2) transport in via proton symport (periplasm), encoded by mntH.
- ATP [cytosol] + H2O [cytosol] + Methanesulfonate [periplasm] => ADP [cytosol] + H+ [cytosol] + Methanesulfonate [cytosol] + Phosphate [cytosol]. Methanesulfonate transport via ABC system (periplasm), encoded by ssuA and ssuB and ssuC.
- Nicotinate [periplasm] => Nicotinate [cytosol]. Nicotinic acid uptake (periplasm), no gene assigned.
- NMN [periplasm] => NMN [cytosol]. NMN permease (periplasm), encoded by pnuC.
- H2O [cytosol] + NMN [periplasm] => H+ [cytosol] + Nicotinamide [cytosol] + Alpha-D-Ribose 5-phosphate [cytosol]. NMN transport via NMN glycohydrolase (periplasm) (EC 3.2.2.14), no gene assigned.
- 2 H+ [periplasm] + Orotate [periplasm] => 2 H+ [cytosol] + Orotate [cytosol]. Orotate transport via proton symport (2 H) (periplasm), encoded by dctA.
- ATP [cytosol] + H2O [cytosol] + 1,2-didodecanoyl-sn-glycerol 3-phosphate [cytosol] => ADP [cytosol] + H+ [cytosol] + Phosphate [cytosol] + 1,2-didodecanoyl-sn-glycerol 3-phosphate [periplasm]. Phosphatidate transport via ABC system (n-C12:0, periplasm), encoded by msbA.
- ATP [cytosol] + H2O [cytosol] + 1,2-ditetradecanoyl-sn-glycerol 3-phosphate [cytosol] => ADP [cytosol] + H+ [cytosol] + Phosphate [cytosol] + 1,2-ditetradecanoyl-sn-glycerol 3-phosphate [periplasm]. Phosphatidate transport via ABC system (n-C14:0, periplasm), encoded by msbA.
- ATP [cytosol] + H2O [cytosol] + 1,2-ditetradec-7-enoyl-sn-glycerol 3-phosphate [cytosol] => ADP [cytosol] + H+ [cytosol] + Phosphate [cytosol] + 1,2-ditetradec-7-enoyl-sn-glycerol 3-phosphate [periplasm]. Phosphatidate transport via ABC system (n-C14:1, periplasm), encoded by msbA.
- ATP [cytosol] + H2O [cytosol] + 1,2-dihexadecanoyl-sn-glycerol 3-phosphate [cytosol] => ADP [cytosol] + H+ [cytosol] + Phosphate [cytosol] + 1,2-dihexadecanoyl-sn-glycerol 3-phosphate [periplasm]. Phosphatidate transport via ABC system (n-C16:0, periplasm), encoded by msbA.
- ATP [cytosol] + H2O [cytosol] + 1,2-dihexadec-9-enoyl-sn-glycerol 3-phosphate [cytosol] => ADP [cytosol] + H+ [cytosol] + Phosphate [cytosol] + 1,2-dihexadec-9-enoyl-sn-glycerol 3-phosphate [periplasm]. Phosphatidate transport via ABC system (n-C16:1, periplasm), encoded by msbA.
- ATP [cytosol] + H2O [cytosol] + 1,2-dioctadecanoyl-sn-glycerol 3-phosphate [cytosol] => ADP [cytosol] + H+ [cytosol] + Phosphate [cytosol] + 1,2-dioctadecanoyl-sn-glycerol 3-phosphate [periplasm]. Phosphatidate transport via ABC system (n-C18:0, periplasm), encoded by msbA.
- ATP [cytosol] + H2O [cytosol] + 1,2-dioctadec-11-enoyl-sn-glycerol 3-phosphate [cytosol] => ADP [cytosol] + H+ [cytosol] + Phosphate [cytosol] + 1,2-dioctadec-11-enoyl-sn-glycerol 3-phosphate [periplasm]. Phosphatidate transport via ABC system (n-C18:1, periplasm), encoded by msbA.
- H+ [periplasm] + Phenylacetaldehyde [periplasm] <=> H+ [cytosol] + Phenylacetaldehyde [cytosol]. Phenylacetaldehyde reversible transport via proton symport (periplasm), no gene assigned.
- ATP [cytosol] + H2O [cytosol] + Phosphatidylethanolamine (didodecanoyl, n-C12:0) [cytosol] => ADP [cytosol] + H+ [cytosol] + Phosphate [cytosol] + Phosphatidylethanolamine (didodecanoyl, n-C12:0) [periplasm]. Phosphatidylethanolamine transport via ABC system (n-C12:0, periplasm), encoded by msbA.
- ATP [cytosol] + H2O [cytosol] + Phosphatidylethanolamine (ditetradecanoyl, n-C14:0) [cytosol] => ADP [cytosol] + H+ [cytosol] + Phosphate [cytosol] + Phosphatidylethanolamine (ditetradecanoyl, n-C14:0) [periplasm]. Phosphatidylethanolamine transport via ABC system (n-C14:0, periplasm), encoded by msbA.
- ATP [cytosol] + H2O [cytosol] + Phosphatidylethanolamine (ditetradec-7-enoyl, n-C14:1) [cytosol] => ADP [cytosol] + H+ [cytosol] + Phosphate [cytosol] + Phosphatidylethanolamine (ditetradec-7-enoyl, n-C14:1) [periplasm]. Phosphatidylethanolamine transport via ABC system (n-C14:1, periplasm), encoded by msbA.
- ATP [cytosol] + H2O [cytosol] + Phosphatidylethanolamine (dihexadecanoyl, n-C16:0) [cytosol] => ADP [cytosol] + H+ [cytosol] + Phosphate [cytosol] + Phosphatidylethanolamine (dihexadecanoyl, n-C16:0) [periplasm]. Phosphatidylethanolamine transport via ABC system (n-C16:0, periplasm), encoded by msbA.
- ATP [cytosol] + H2O [cytosol] + Phosphatidylethanolamine (dihexadec-9enoyl, n-C16:1) [cytosol] => ADP [cytosol] + H+ [cytosol] + Phosphate [cytosol] + Phosphatidylethanolamine (dihexadec-9enoyl, n-C16:1) [periplasm]. Phosphatidylethanolamine transport via ABC system (n-C16:1, periplasm), encoded by msbA.
- ATP [cytosol] + H2O [cytosol] + Phosphatidylethanolamine (dioctadecanoyl, n-C18:0) [cytosol] => ADP [cytosol] + H+ [cytosol] + Phosphate [cytosol] + Phosphatidylethanolamine (dioctadecanoyl, n-C18:0) [periplasm]. Phosphatidylethanolamine transport via ABC system (n-C18:0, periplasm), encoded by msbA.
- ATP [cytosol] + H2O [cytosol] + Phosphatidylethanolamine (dioctadec-11-enoyl, n-C18:1) [cytosol] => ADP [cytosol] + H+ [cytosol] + Phosphate [cytosol] + Phosphatidylethanolamine (dioctadec-11-enoyl, n-C18:1) [periplasm]. Phosphatidylethanolamine transport via ABC system (n-C18:1, periplasm), encoded by msbA.
- ATP [cytosol] + H2O [cytosol] + Phosphatidylglycerol (didodecanoyl, n-C12:0) [cytosol] => ADP [cytosol] + H+ [cytosol] + Phosphate [cytosol] + Phosphatidylglycerol (didodecanoyl, n-C12:0) [periplasm]. Phosphatidylglycerol transport via ABC system (n-C12:0, periplasm), encoded by msbA.
- ATP [cytosol] + H2O [cytosol] + Phosphatidylglycerol (ditetradecanoyl, n-C14:0) [cytosol] => ADP [cytosol] + H+ [cytosol] + Phosphate [cytosol] + Phosphatidylglycerol (ditetradecanoyl, n-C14:0) [periplasm]. Phosphatidylglycerol transport via ABC system (n-C14:0, periplasm), encoded by msbA.
- ATP [cytosol] + H2O [cytosol] + Phosphatidylglycerol (ditetradec-7-enoyl, n-C14:1) [cytosol] => ADP [cytosol] + H+ [cytosol] + Phosphate [cytosol] + Phosphatidylglycerol (ditetradec-7-enoyl, n-C14:1) [periplasm]. Phosphatidylglycerol transport via ABC system (n-C14:1, periplasm), encoded by msbA.
- ATP [cytosol] + H2O [cytosol] + Phosphatidylglycerol (dihexadecanoyl, n-C16:0) [cytosol] => ADP [cytosol] + H+ [cytosol] + Phosphate [cytosol] + Phosphatidylglycerol (dihexadecanoyl, n-C16:0) [periplasm]. Phosphatidylglycerol transport via ABC system (n-C16:0, periplasm), encoded by msbA.
- ATP [cytosol] + H2O [cytosol] + Phosphatidylglycerol (dihexadec-9-enoyl, n-C16:1) [cytosol] => ADP [cytosol] + H+ [cytosol] + Phosphate [cytosol] + Phosphatidylglycerol (dihexadec-9-enoyl, n-C16:1) [periplasm]. Phosphatidylglycerol transport via ABC system (n-C16:1, periplasm), encoded by msbA.
- ATP [cytosol] + H2O [cytosol] + Phosphatidylglycerol (dioctadecanoyl, n-C18:0) [cytosol] => ADP [cytosol] + H+ [cytosol] + Phosphate [cytosol] + Phosphatidylglycerol (dioctadecanoyl, n-C18:0) [periplasm]. Phosphatidylglycerol transport via ABC system (n-C18:0, periplasm), encoded by msbA.
- ATP [cytosol] + H2O [cytosol] + Phosphatidylglycerol (dioctadec-11-enoyl, n-C18:1) [cytosol] => ADP [cytosol] + H+ [cytosol] + Phosphate [cytosol] + Phosphatidylglycerol (dioctadec-11-enoyl, n-C18:1) [periplasm]. Phosphatidylglycerol transport via ABC system (n-C18:1, periplasm), encoded by msbA.
- ATP [cytosol] + H2O [cytosol] + Phosphatidylglycerophosphate (didodecanoyl, n-C12:0) [cytosol] => ADP [cytosol] + H+ [cytosol] + Phosphate [cytosol] + Phosphatidylglycerophosphate (didodecanoyl, n-C12:0) [periplasm]. Phosphatidylglycerophosphate transport via ABC system (n-C12:0, periplasm), encoded by msbA.
- ATP [cytosol] + H2O [cytosol] + Phosphatidylglycerophosphate (ditetradecanoyl, n-C14:0) [cytosol] => ADP [cytosol] + H+ [cytosol] + Phosphate [cytosol] + Phosphatidylglycerophosphate (ditetradecanoyl, n-C14:0) [periplasm]. Phosphatidylglycerophosphate transport via ABC system (n-C14:0, periplasm), encoded by msbA.
- ATP [cytosol] + H2O [cytosol] + Phosphatidylglycerophosphate (ditetradec-7-enoyl, n-C14:1) [cytosol] => ADP [cytosol] + H+ [cytosol] + Phosphate [cytosol] + Phosphatidylglycerophosphate (ditetradec-7-enoyl, n-C14:1) [periplasm]. Phosphatidylglycerophosphate transport via ABC system (n-C14:1, periplasm), encoded by msbA.
- ATP [cytosol] + H2O [cytosol] + Phosphatidylglycerophosphate (dihexadecanoyl, n-C16:0) [cytosol] => ADP [cytosol] + H+ [cytosol] + Phosphate [cytosol] + Phosphatidylglycerophosphate (dihexadecanoyl, n-C16:0) [periplasm]. Phosphatidylglycerophosphate transport via ABC system (n-C16:0, periplasm), encoded by msbA.
- ATP [cytosol] + H2O [cytosol] + Phosphatidylglycerophosphate (dihexadec-9-enoyl, n-C16:1) [cytosol] => ADP [cytosol] + H+ [cytosol] + Phosphate [cytosol] + Phosphatidylglycerophosphate (dihexadec-9-enoyl, n-C16:1) [periplasm]. Phosphatidylglycerophosphate transport via ABC system (n-C16:1, periplasm), encoded by msbA.
- ATP [cytosol] + H2O [cytosol] + Phosphatidylglycerophosphate (dioctadecanoyl, n-C18:0) [cytosol] => ADP [cytosol] + H+ [cytosol] + Phosphate [cytosol] + Phosphatidylglycerophosphate (dioctadecanoyl, n-C18:0) [periplasm]. Phosphatidylglycerophosphate transport via ABC system (n-C18:0, periplasm), encoded by msbA.
- ATP [cytosol] + H2O [cytosol] + Phosphatidylglycerophosphate (dioctadec-11-enoyl, n-C18:1) [cytosol] => ADP [cytosol] + H+ [cytosol] + Phosphate [cytosol] + Phosphatidylglycerophosphate (dioctadec-11-enoyl, n-C18:1) [periplasm]. Phosphatidylglycerophosphate transport via ABC system (n-C18:1, periplasm), encoded by msbA.
- ATP [cytosol] + H2O [cytosol] + Protoheme [cytosol] => ADP [cytosol] + H+ [cytosol] + Phosphate [cytosol] + Protoheme [periplasm]. Protoheme transport via ABC system (periplasm) (EC 3.6.3.41), encoded by ccmA and ccmB and ccmC and ccmD and ccmE.
- H+ [periplasm] + L-Phenylalanine [periplasm] <=> H+ [cytosol] + L-Phenylalanine [cytosol]. L-phenylalanine reversible transport via proton symport (periplasm), encoded by yddG or aroP or pheP.
- Sodium [periplasm] + (R)-Pantothenate [periplasm] => Sodium [cytosol] + (R)-Pantothenate [cytosol]. Pantothenate sodium symporter (periplasm), encoded by panF.
- Propanal [cytosol] <=> Propanal [periplasm]. Propanal transport via channel (periplasm), no gene assigned.
- Sodium [periplasm] + Propionate (n-C3:0) [periplasm] => Sodium [cytosol] + Propionate (n-C3:0) [cytosol]. Na+/Propionate symporter (periplasm), encoded by putP.
- H+ [periplasm] + Phenylpropanoate [periplasm] <=> H+ [cytosol] + Phenylpropanoate [cytosol]. 3-phenylpropionate transport via proton symport, reversible (periplasm), encoded by hcaT.
- ATP [cytosol] + H2O [cytosol] + L-Prolinylglycine [periplasm] => ADP [cytosol] + H+ [cytosol] + Phosphate [cytosol] + L-Prolinylglycine [cytosol]. L-Prolinylglycine (Pro-Gly) transport via ABC system (periplasm), encoded by dppA and dppB and dppC and dppD and dppF.
- ATP [cytosol] + H2O [cytosol] + L-Proline [periplasm] => ADP [cytosol] + H+ [cytosol] + Phosphate [cytosol] + L-Proline [cytosol]. L-proline transport via ABC system (periplasm), encoded by proV and proW and proX.
- H+ [periplasm] + L-Proline [periplasm] <=> H+ [cytosol] + L-Proline [cytosol]. L-proline reversible transport via proton symport (periplasm), encoded by proP.
- Sodium [periplasm] + L-Proline [periplasm] => Sodium [cytosol] + L-Proline [cytosol]. Na+/Proline-L symporter (periplasm), encoded by putP.
- H+ [periplasm] + Psicoselysine [periplasm] => H+ [cytosol] + Psicoselysine [cytosol]. Psicoselysine transport via proton symport (periplasm), encoded by frlA.
- ATP [cytosol] + H2O [cytosol] + Putrescine [periplasm] => ADP [cytosol] + H+ [cytosol] + Phosphate [cytosol] + Putrescine [cytosol]. Putrescine transport via ABC system (periplasm) (EC 3.6.3.31), encoded by (potF and potG and potH and potI) or (potA and potB and potC and potD) or (ydcS and ydcT and ydcU and ydcV).
- Ornithine [cytosol] + Putrescine [periplasm] <=> Putrescine [cytosol] + Ornithine [periplasm]. Putrescine/ornithine antiporter (periplasm), encoded by potE.
- Ornithine [cytosol] + L-Arginine [periplasm] <=> L-Arginine [cytosol] + Ornithine [periplasm]. Arginine/ornithine antiporter (periplasm), encoded by ydgI.
- Agmatine [cytosol] + L-Arginine [periplasm] <=> L-Arginine [cytosol] + Agmatine [periplasm]. Arginine/agmatine antiport (periplasm), encoded by adiC.
- L-Arginine [cytosol] + H+ [periplasm] => H+ [cytosol] + L-Arginine [periplasm]. L-arginine transport out via proton antiport (cytoplasm to periplasm), encoded by argO.
- ATP [cytosol] + H2O [cytosol] + L-Arginine [periplasm] => ADP [cytosol] + L-Arginine [cytosol] + H+ [cytosol] + Phosphate [cytosol]. L-arginine transport via ABC system (periplasm) (EC 3.6.3.21), encoded by (argT and hisM and hisP and hisQ) or (artI and artJ and artM and artP and artQ).
- ATP [cytosol] + H2O [cytosol] + Ornithine [periplasm] => ADP [cytosol] + H+ [cytosol] + Ornithine [cytosol] + Phosphate [cytosol]. Ornithine transport via ABC system (periplasm) (EC 3.6.3.21), encoded by argT and hisM and hisP and hisQ.
- H+ [periplasm] + Putrescine [periplasm] => H+ [cytosol] + Putrescine [cytosol]. Putrescine transport in via proton symport, encoded by puuP or potE.
- Pyridoxamine [periplasm] => Pyridoxamine [cytosol]. Pyridoxamine import, no gene assigned.
- Pyridoxine [periplasm] => Pyridoxine [cytosol]. Pyridoxine import, no gene assigned.
- Pyridoxal [periplasm] => Pyridoxal [cytosol]. Pyridoxal import, no gene assigned.
- Quinate [periplasm] <=> Quinate [cytosol]. Quinate transport (periplasm), no gene assigned.
- ATP [cytosol] + H2O [cytosol] + D-Ribose [periplasm] => ADP [cytosol] + H+ [cytosol] + Phosphate [cytosol] + D-Ribose [cytosol]. D-ribose transport via ABC system (periplasm) (EC 3.6.3.17), encoded by (yjfF and ytfQ and ytfR and ytfT) or (rbsA and rbsB and rbsC and rbsD) or (alsA and alsB and alsC).
- H+ [periplasm] + L-Rhamnose [periplasm] => H+ [cytosol] + L-Rhamnose [cytosol]. L-rhamnose transport via proton symport (periplasm), encoded by rhaT.
- Phosphoenolpyruvate [cytosol] + D-Sorbitol [periplasm] => Pyruvate [cytosol] + D-Sorbitol 6-phosphate [cytosol]. D-sorbitol transport via PEP:Pyr PTS (periplasm), encoded by ptsH and ptsI and srlA and srlB and srlE.
- H+ [periplasm] + L-Serine [periplasm] <=> H+ [cytosol] + L-Serine [cytosol]. L-serine reversible transport via proton symport (periplasm), encoded by sdaC or tdcC.
- Sodium [periplasm] + L-Serine [periplasm] => Sodium [cytosol] + L-Serine [cytosol]. L-serine via sodium symport (periplasm), encoded by sstT.
- H+ [periplasm] + Shikimate [periplasm] => H+ [cytosol] + Shikimate [cytosol]. Shikimate transport in via proton symport (periplasm), encoded by shiA.
- Phosphoenolpyruvate [cytosol] + Sucrose [periplasm] => Pyruvate [cytosol] + Sucrose 6-phosphate [cytosol]. Sucrose transport via PEP:Pyr  (periplasm), encoded by crr and murP and ptsH and ptsI.
- ATP [cytosol] + H2O [cytosol] + Sulfoacetate [periplasm] => ADP [cytosol] + H+ [cytosol] + Phosphate [cytosol] + Sulfoacetate [cytosol]. Sulfoacetate transport via ABC system (periplasm), encoded by ssuA and ssuB and ssuC.
- 3 H+ [periplasm] + D-tartrate [periplasm] => 3 H+ [cytosol] + D-tartrate [cytosol]. D-tartrate transport via proton symport (3 H) (periplasm), encoded by dcuB.
- ATP [cytosol] + H2O [cytosol] + Taurine [periplasm] => ADP [cytosol] + H+ [cytosol] + Phosphate [cytosol] + Taurine [cytosol]. Taurine transport via ABC system (periplasm) (EC 3.6.3.36), encoded by tauA and tauB and tauC.
- Fused thiol:disulfide interchange protein (reduced) [cytosol] + Protein disulfide isomerase II (oxidized) [periplasm] => Fused thiol:disulfide interchange protein (oxidized) [cytosol] + Protein disulfide isomerase II (reduced) [periplasm]. Thiol:disulfide reductase (DsbC), encoded by dsbC and dsbD.
- Fused thiol:disulfide interchange protein (reduced) [cytosol] + Periplasmic disulfide isomerase/thiol-disulphide oxidase (oxidized) [periplasm] => Fused thiol:disulfide interchange protein (oxidized) [cytosol] + Periplasmic disulfide isomerase/thiol-disulphide oxidase (reduced) [periplasm]. Thiol:disulfide reductase (DsbG), encoded by dsbD and dsbG.
- H+ [periplasm] + Thymidine [periplasm] => H+ [cytosol] + Thymidine [cytosol]. Thymidine transport in via proton symport (periplasm), encoded by nupC or nupG.
- H+ [periplasm] + Thymidine [periplasm] <=> H+ [cytosol] + Thymidine [cytosol]. Thymidine transport in via proton symport (periplasm), encoded by xapB.
- ATP [cytosol] + H2O [cytosol] + Thiamin [periplasm] => ADP [cytosol] + H+ [cytosol] + Phosphate [cytosol] + Thiamin [cytosol]. Thiamine transport via ABC system (periplasm), encoded by thiB and thiP and thiQ.
- Thymine [cytosol] + H+ [periplasm] => H+ [cytosol] + Thymine [periplasm]. Thymine transport out via proton antiport (periplasm), no gene assigned.
- Phosphoenolpyruvate [cytosol] + Trehalose [periplasm] => Pyruvate [cytosol] + Alpha,alpha'-Trehalose 6-phosphate [cytosol]. Trehalose transport via PEP:Pyr PTS (periplasm) (EC 2.7.1.69), encoded by crr and ptsH and ptsI and treB.
- H+ [periplasm] + L-Tryptophan [periplasm] <=> H+ [cytosol] + L-Tryptophan [cytosol]. L-tryptophan reversible transport via proton symport (periplasm), encoded by mtr or tnaB or yddG or aroP.
- H+ [periplasm] + L-Tyrosine [periplasm] <=> H+ [cytosol] + L-Tyrosine [cytosol]. L-tyrosine reversible transport via proton symport (periplasm), encoded by yddG or tyrP or aroP or pheP.
- H+ [periplasm] + Uracil [periplasm] => H+ [cytosol] + Uracil [cytosol]. Uracil transport in via proton symport (periplasm), encoded by uraA.
- H+ [periplasm] + Uracil [periplasm] <=> H+ [cytosol] + Uracil [cytosol]. Uracil transport in via proton symport (periplasm), encoded by rutG.
- Urea [periplasm] <=> Urea [cytosol]. Urea transport via facilitate diffusion (periplasm), encoded by glpF.
- H+ [periplasm] + Uridine [periplasm] => H+ [cytosol] + Uridine [cytosol]. Uridine transport in via proton symport (periplasm), encoded by nupC or nupG.
- H+ [periplasm] + Uridine [periplasm] <=> H+ [cytosol] + Uridine [cytosol]. Uridine transport in via proton symport (periplasm), encoded by xapB.
- ATP [cytosol] + H2O [cytosol] + L-Valine [periplasm] => ADP [cytosol] + H+ [cytosol] + Phosphate [cytosol] + L-Valine [cytosol]. L-valine transport via ABC system (periplasm), encoded by livF and livG and livH and livJ and livM.
- H+ [periplasm] + L-Valine [periplasm] <=> H+ [cytosol] + L-Valine [cytosol]. L-valine reversible transport via proton symport (periplasm), encoded by brnQ or (ygaH and ygaZ).
- H+ [periplasm] + Xanthine [periplasm] => H+ [cytosol] + Xanthine [cytosol]. Xanthine transport in via proton symport (periplasm), encoded by xanP or xanQ.
- Xanthine [periplasm] <=> Xanthine [cytosol]. Xanthine reversible transport (periplasm), no gene assigned.
- H+ [periplasm] + Xanthosine [periplasm] <=> H+ [cytosol] + Xanthosine [cytosol]. Xanthosine transport via proton symport (periplasm), encoded by xapB.
- H+ [periplasm] + L-Xylulose [periplasm] => H+ [cytosol] + L-Xylulose [cytosol]. L-xylulose transport in via proton symport (periplasm), encoded by yiaM and yiaN and yiaO.
- ATP [cytosol] + H2O [cytosol] + D-Xylose [periplasm] => ADP [cytosol] + H+ [cytosol] + Phosphate [cytosol] + D-Xylose [cytosol]. D-xylose transport via ABC system (periplasm), encoded by xylF and xylG and xylH.
- H+ [periplasm] + D-Xylose [periplasm] => H+ [cytosol] + D-Xylose [cytosol]. D-xylose transport in via proton symport (periplasm), encoded by xylE.
- ATP [cytosol] + H2O [cytosol] + L-Arabinose [periplasm] => ADP [cytosol] + L-Arabinose [cytosol] + H+ [cytosol] + Phosphate [cytosol]. L-arabinose transport via ABC system (periplasm) (EC 3.6.3.17), encoded by araF and araG and araH.
- L-Arabinose [periplasm] + H+ [periplasm] <=> L-Arabinose [cytosol] + H+ [cytosol]. L-arabinose transport via proton symport (periplasm), encoded by araE.
- L-Arabinose [cytosol] + H+ [periplasm] => H+ [cytosol] + L-Arabinose [periplasm]. L-arabinose transport via proton antiport (periplasm), encoded by ydeA.
- 1,5-Diaminopentane [cytosol] + H+ [periplasm] + L-Lysine [periplasm] => H+ [cytosol] + L-Lysine [cytosol] + 1,5-Diaminopentane [periplasm]. Lysine/Cadaverine antiporter (periplasm), encoded by cadB.
- L-Lysine [cytosol] + H+ [periplasm] => H+ [cytosol] + L-Lysine [periplasm]. L-lysine transport out via proton antiport (cytoplasm to periplasm), encoded by argO.
- ATP [cytosol] + H2O [cytosol] + L-Lysine [periplasm] => ADP [cytosol] + H+ [cytosol] + L-Lysine [cytosol] + Phosphate [cytosol]. L-lysine transport via ABC system (periplasm) (EC 3.6.3.21), encoded by argT and hisM and hisP and hisQ.
- H+ [periplasm] + L-Lysine [periplasm] => H+ [cytosol] + L-Lysine [cytosol]. L-lysine transport in via proton symport (periplasm), encoded by lysP.
- Citrate [cytosol] + H+ [periplasm] => H+ [cytosol] + Citrate [periplasm]. Citrate transport out via proton antiport (periplasm), no gene assigned.
- Succinate [cytosol] + Citrate [periplasm] => Citrate [cytosol] + Succinate [periplasm]. Citrate transport via succinate antiport (periplasm), encoded by citT.
- 2 H+ [periplasm] + Succinate [periplasm] => 2 H+ [cytosol] + Succinate [cytosol]. Succinate transport via proton symport (2 H) (periplasm), encoded by dctA.
- Succinate [cytosol] + L-Aspartate [periplasm] => L-Aspartate [cytosol] + Succinate [periplasm]. Succinate:aspartate antiporter (periplasm), encoded by dcuA or dcuB or dcuC. Closed in the default model.
- 3 H+ [periplasm] + Succinate [periplasm] => 3 H+ [cytosol] + Succinate [cytosol]. Succintate transport via proton symport (3 H) (periplasm), encoded by dcuB or dcuA.
- Succinate [cytosol] + H+ [periplasm] => H+ [cytosol] + Succinate [periplasm]. Succinate transport out via proton antiport (periplasm), no gene assigned.
- Succinate [cytosol] + L-tartrate [periplasm] <=> L-tartrate [cytosol] + Succinate [periplasm]. Tartrate/succinate antiporter (periplasm), encoded by ttdT.
- Succinate [cytosol] + Fumarate [periplasm] => Fumarate [cytosol] + Succinate [periplasm]. Succinate:fumarate antiporter (periplasm), encoded by dcuB or dcuC or dcuA. Closed in the default model.
- Succinate [cytosol] + L-Malate [periplasm] => L-Malate [cytosol] + Succinate [periplasm]. Succinate:malate antiporter (periplasm), encoded by dcuA or dcuB or dcuC. Closed in the default model.
- L-Malate [cytosol] + H+ [periplasm] => H+ [cytosol] + L-Malate [periplasm]. L-malate transport out via proton antiport (periplasm), no gene assigned.
- 2 H+ [periplasm] + L-Malate [periplasm] => 2 H+ [cytosol] + L-Malate [cytosol]. Malate transport via proton symport (2 H) (periplasm), encoded by dctA.
- 3 H+ [periplasm] + L-Malate [periplasm] => 3 H+ [cytosol] + L-Malate [cytosol]. Malate transport via proton symport (3 H) (periplasm), encoded by dcuB or dcuA.
- Succinate [cytosol] + D-tartrate [periplasm] => D-tartrate [cytosol] + Succinate [periplasm]. Succinate:D-tartrate antiporter (periplasm), encoded by dcuB. Closed in the default model.
- ATP [cytosol] + H2O [cytosol] + D-Carnitine [periplasm] => ADP [cytosol] + D-Carnitine [cytosol] + H+ [cytosol] + Phosphate [cytosol]. D-carnitine transport via ABC system (periplasm), encoded by proV and proW and proX.
- D-Carnitine [periplasm] + H+ [periplasm] <=> D-Carnitine [cytosol] + H+ [cytosol]. D-carnitine outward transport (H+ antiport), encoded by proP.
- D-Carnitine [cytosol] + L-Carnitine [periplasm] => L-Carnitine [cytosol] + D-Carnitine [periplasm]. L-carnitine/D-carnitine antiporter (periplasm), encoded by caiT.
- ATP [cytosol] + L-Cysteine [cytosol] + H2O [cytosol] => ADP [cytosol] + H+ [cytosol] + Phosphate [cytosol] + L-Cysteine [periplasm]. L-cysteine export via ABC system (cytoplasm to periplasm) (EC 3.6.3.21), encoded by cydC and cydD.
- ATP [cytosol] + H2O [cytosol] + L-Cysteine [periplasm] => ADP [cytosol] + L-Cysteine [cytosol] + H+ [cytosol] + Phosphate [cytosol]. L-cysteine uptake via ABC system (periplasm) (EC 3.6.3.21), no gene assigned.
- L-Cysteine [cytosol] => L-Cysteine [periplasm]. L-cysteine export via facilitated transport, encoded by eamB or eamA.
- Formate [periplasm] + H+ [periplasm] => Formate [cytosol] + H+ [cytosol]. Formate transport via proton symport (uptake only, periplasm), encoded by focA or focB.
- Formate [cytosol] => Formate [periplasm]. Formate transport via diffusion (cytoplasm to periplasm), encoded by focA or focB.
- ATP [cytosol] + Reduced glutathione [cytosol] + H2O [cytosol] => ADP [cytosol] + H+ [cytosol] + Phosphate [cytosol] + Reduced glutathione [periplasm]. Glutathione export via ABC system (cytoplasm to periplasm), encoded by cydC and cydD.
- ATP [cytosol] + H2O [cytosol] + Reduced glutathione [periplasm] => ADP [cytosol] + Reduced glutathione [cytosol] + H+ [cytosol] + Phosphate [cytosol]. Reduced glutathione via ABC system (periplasm), encoded by gsiA and gsiB and gsiC and gsiD.
- H+ [cytosol] + Indole [cytosol] => H+ [periplasm] + Indole [periplasm]. Indole transport via proton symport, irreversible (periplasm), encoded by (acrE and acrF) and tolC.
- H+ [periplasm] + Indole [periplasm] <=> H+ [cytosol] + Indole [cytosol]. Indole transport via proton symport, reversible (periplasm), encoded by mtr.
- Lactose [cytosol] + H+ [periplasm] => H+ [cytosol] + Lactose [periplasm]. Lactose transport via proton aniport (periplasm), encoded by setB or setA or ydeA.
- H+ [periplasm] + Lactose [periplasm] <=> H+ [cytosol] + Lactose [cytosol]. Lactose transport via proton symport (periplasm), encoded by lacY.
- H+ [periplasm] + Melibiose [periplasm] => H+ [cytosol] + Melibiose [cytosol]. Melibiose transport in via symport (periplasm), encoded by melB.
- Melibiose [cytosol] + H+ [periplasm] => H+ [cytosol] + Melibiose [periplasm]. Melibiose transport in via antiport (periplasm), encoded by ydeA.
- ATP [cytosol] + H2O [cytosol] + Spermidine [periplasm] => ADP [cytosol] + H+ [cytosol] + Phosphate [cytosol] + Spermidine [cytosol]. Spermidine transport via ABC system (periplasm) (EC 3.6.3.31), encoded by (potA and potB and potC and potD) or (ydcS and ydcT and ydcU and ydcV).
- Spermidine [cytosol] + H+ [periplasm] => H+ [cytosol] + Spermidine [periplasm]. Spermidine transport out via proton antiport (periplasm), encoded by mdtI and mdtJ.
- ATP [cytosol] + H2O [cytosol] + L-Threonine [periplasm] => ADP [cytosol] + H+ [cytosol] + Phosphate [cytosol] + L-Threonine [cytosol]. L-threonine transport via ABC system (periplasm), encoded by livF and livG and livH and livJ and livM.
- L-Threonine [cytosol] + H+ [periplasm] => H+ [cytosol] + L-Threonine [periplasm]. L-threonine efflux transport via proton antiport (periplasm), encoded by rhtA or rhtC.
- H+ [periplasm] + L-Threonine [periplasm] <=> H+ [cytosol] + L-Threonine [cytosol]. L-threonine reversible transport via proton symport (periplasm), encoded by tdcC.
- Sodium [periplasm] + L-Threonine [periplasm] => Sodium [cytosol] + L-Threonine [cytosol]. L-threonine  via sodium symport (periplasm), encoded by sstT.